# Biosynthesis of cofactors - Mycolicibacterium helvum (part 1 of 2)
KEGG pathway mhev01240
Organism: Mycolicibacterium helvum (Prokaryotes > Bacteria > Actinomycetota > Mycolicibacterium)
The steps and any description are KEGG's general ones. This genome's genes are matched to them by orthology.
Class: Pathway map

[Cobalamin biosynthesis, cobyrinate a,c-diamide => cobalamin (module M00122, complete in this genome)]
1) Cob(II)yrinate a,c diamide => Adenosyl cobyrinate a,c diamide. 2 ATP + 2 Cob(II)yrinate a,c diamide + [Reduced NADPH---hemoprotein reductase] <=> 2 Triphosphate + 2 Adenosyl cobyrinate a,c diamide + [Oxidized NADPH---hemoprotein reductase] (R12184, EC 2.5.1.17). Catalysed by cob(I)alamin adenosyltransferase: MHEL_06410; cob(I)alamin adenosyltransferase: cobO (MHEL_44560).
2) Adenosyl cobyrinate a,c diamide => Adenosyl cobyrinate hexaamide. Adenosyl cobyrinate a,c diamide + 4 L-Glutamine + 4 ATP + 4 H2O <=> Adenosyl cobyrinate hexaamide + 4 L-Glutamate + 4 Orthophosphate + 4 ADP (R05225, EC 6.3.5.10). Catalysed by adenosylcobyric acid synthase: cobQ (MHEL_44250).
3) Adenosyl cobyrinate hexaamide => Adenosyl cobinamide. ATP + Adenosyl cobyrinate hexaamide + (R)-1-Aminopropan-2-ol <=> ADP + Orthophosphate + Adenosyl cobinamide (R07302, EC 6.3.1.10). Catalysed by adenosylcobinamide-phosphate synthase: cobD (MHEL_59580).
4) Adenosyl cobinamide => Adenosyl cobinamide phosphate. Adenosyl cobinamide + ATP <=> Adenosyl cobinamide phosphate + ADP (R05221, EC 2.7.1.156). Catalysed by adenosylcobinamide kinase / adenosylcobinamide-phosphate guanylyltransferase: cobU (MHEL_58920). Alternatively: Adenosyl cobinamide + GTP <=> Adenosyl cobinamide phosphate + GDP (R06558, EC 2.7.1.156). Catalysed by adenosylcobinamide kinase / adenosylcobinamide-phosphate guanylyltransferase: cobU.
Alternative to steps 3-4: Adenosyl cobyrinate hexaamide => Adenosyl cobinamide phosphate. Adenosyl cobyrinate hexaamide + D-1-Aminopropan-2-ol O-phosphate + ATP <=> Adenosyl cobinamide phosphate + ADP + Orthophosphate (R06529, EC 6.3.1.10). Catalysed by adenosylcobinamide-phosphate synthase: cobD.
5) Adenosyl cobinamide phosphate => Adenosine-GDP-cobinamide. Adenosyl cobinamide phosphate + GTP <=> Adenosine-GDP-cobinamide + Diphosphate (R05222, EC 2.7.7.62). Catalysed by adenosylcobinamide kinase / adenosylcobinamide-phosphate guanylyltransferase: cobU.
6) New starting compound: Dimethylbenzimidazole => N1-(5-Phospho-alpha-D-ribosyl)-5,6-dimethylbenzimidazole. Nicotinate D-ribonucleotide + Dimethylbenzimidazole <=> Nicotinate + N1-(5-Phospho-alpha-D-ribosyl)-5,6-dimethylbenzimidazole + H+ (R04148, EC 2.4.2.21). Catalysed by nicotinate-nucleotide--dimethylbenzimidazole phosphoribosyltransferase: cobT (MHEL_58930).
7) N1-(5-Phospho-alpha-D-ribosyl)-5,6-dimethylbenzimidazole => alpha-Ribazole. N1-(5-Phospho-alpha-D-ribosyl)-5,6-dimethylbenzimidazole + H2O <=> alpha-Ribazole + Orthophosphate (R04594, EC 3.1.3.73). Catalysed by ribonuclease H / adenosylcobalamin/alpha-ribazole phosphatase: MHEL_59520.
8) Adenosine-GDP-cobinamide + alpha-Ribazole => Cobamide coenzyme. Cobamide coenzyme + GMP <=> Adenosine-GDP-cobinamide + alpha-Ribazole (R05223, EC 2.7.8.26). Catalysed by adenosylcobinamide-GDP ribazoletransferase: cobS (MHEL_58940).

[Heme biosynthesis, bacteria, glutamyl-tRNA => coproporphyrin III => heme (module M00926, complete in this genome)]
1) L-Glutamyl-tRNA(Glu) => (S)-4-Amino-5-oxopentanoate. L-Glutamyl-tRNA(Glu) + NADPH + H+ <=> (S)-4-Amino-5-oxopentanoate + tRNA(Glu) + NADP+ (R04109, EC 1.2.1.70). Catalysed by glutamyl-tRNA reductase: hemA (MHEL_14520).
2) (S)-4-Amino-5-oxopentanoate => 5-Aminolevulinate. 5-Aminolevulinate <=> (S)-4-Amino-5-oxopentanoate (R02272, EC 5.4.3.8). Catalysed by glutamate-1-semialdehyde 2,1-aminomutase: MHEL_10780, hemL (MHEL_14310), MHEL_48110, MHEL_48190.
3) 5-Aminolevulinate => Porphobilinogen. 2 5-Aminolevulinate <=> Porphobilinogen + 2 H2O (R00036, EC 4.2.1.24). Catalysed by porphobilinogen synthase: hemB (MHEL_14490).
4) Porphobilinogen => Hydroxymethylbilane. 4 Porphobilinogen + H2O <=> Hydroxymethylbilane + 4 Ammonia (R00084, EC 2.5.1.61). Catalysed by hydroxymethylbilane synthase: hemC (MHEL_14510).
5) Hydroxymethylbilane => Uroporphyrinogen III. Hydroxymethylbilane <=> Uroporphyrinogen III + H2O (R03165, EC 4.2.1.75). Catalysed by uroporphyrinogen-III synthase: MHEL_56730; uroporphyrinogen III methyltransferase / synthase: hemD (MHEL_14500).
6) Uroporphyrinogen III => Coproporphyrinogen III. Uroporphyrinogen III <=> Coproporphyrinogen III + 4 CO2 (R03197, EC 4.1.1.37). Catalysed by uroporphyrinogen decarboxylase: hemE (MHEL_45910).
7) Coproporphyrinogen III => Coproporphyrin III. Coproporphyrinogen III + 3 Oxygen <=> Coproporphyrin III + 3 Hydrogen peroxide (R04178, EC 1.3.3.15). Catalysed by protoporphyrinogen/coproporphyrinogen III oxidase: hemY (MHEL_45920).
8) Coproporphyrin III => Fe-coproporphyrin III. Fe-coproporphyrin III + 2 H+ <=> Coproporphyrin III + Fe2+ (R11329, EC 4.99.1.9). Catalysed by protoporphyrin/coproporphyrin ferrochelatase: hemH (MHEL_48960).
9) Fe-coproporphyrin III => Heme. Fe-coproporphyrin III + 2 Hydrogen peroxide <=> Heme + 2 CO2 + 4 H2O (R11522, EC 1.3.98.5). Catalysed by hydrogen peroxide-dependent heme synthase: MHEL_45930.

[Siroheme biosynthesis, glutamyl-tRNA => siroheme (module M00846, complete in this genome)]
1) L-Glutamyl-tRNA(Glu) => (S)-4-Amino-5-oxopentanoate. Reaction R04109 (hemA), as in step 1 of module M00926.
2) (S)-4-Amino-5-oxopentanoate => 5-Aminolevulinate. Reaction R02272 (MHEL_10780, hemL, MHEL_48110, MHEL_48190), as in step 2 of module M00926.
3) 5-Aminolevulinate => Porphobilinogen. Reaction R00036 (hemB), as in step 3 of module M00926.
4) Porphobilinogen => Hydroxymethylbilane. Reaction R00084 (hemC), as in step 4 of module M00926.
5) Hydroxymethylbilane => Uroporphyrinogen III. Reaction R03165 (MHEL_56730, hemD), as in step 5 of module M00926.
6) Uroporphyrinogen III => Precorrin 2. 2 S-Adenosyl-L-methionine + Uroporphyrinogen III <=> 2 S-Adenosyl-L-homocysteine + Precorrin 2 (R03194, EC 2.1.1.107). Catalysed by uroporphyrin-III C-methyltransferase / precorrin-2 dehydrogenase / sirohydrochlorin ferrochelatase: cobA (MHEL_44580); uroporphyrinogen III methyltransferase / synthase: hemD.
7) Precorrin 2 => Sirohydrochlorin. Precorrin 2 + NAD+ <=> Sirohydrochlorin + NADH + H+ (R03947, EC 1.3.1.76). Catalysed by uroporphyrin-III C-methyltransferase / precorrin-2 dehydrogenase / sirohydrochlorin ferrochelatase: cobA.
8) Sirohydrochlorin => Siroheme. Siroheme + 2 H+ <=> Fe2+ + Sirohydrochlorin (R02864, EC 4.99.1.4). Catalysed by uroporphyrin-III C-methyltransferase / precorrin-2 dehydrogenase / sirohydrochlorin ferrochelatase: cobA.

[Pyrimidine ribonucleotide biosynthesis, UMP => UDP/UTP,CDP/CTP (module M00052, complete in this genome)]
1) UMP <=> UDP. ATP + UMP <=> ADP + UDP (R00158, EC 2.7.4.22). Catalysed by uridylate kinase: pyrH (MHEL_44030).
2) UDP <=> UTP. ATP + UDP <=> ADP + UTP (R00156, EC 2.7.4.6). Catalysed by nucleoside-diphosphate kinase: ndk (MHEL_02060).
3) UTP => CTP. ATP + UTP + Ammonia <=> ADP + Orthophosphate + CTP (R00571, EC 6.3.4.2). Catalysed by CTP synthase: pyrG (MHEL_54970). Alternatively: ATP + UTP + L-Glutamine + H2O <=> ADP + Orthophosphate + CTP + L-Glutamate (R00573, EC 6.3.4.2). Catalysed by CTP synthase: pyrG.
4) CTP <=> CDP. ATP + CDP <=> ADP + CTP (R00570, EC 2.7.4.6). Catalysed by nucleoside-diphosphate kinase: ndk.

[NAD biosynthesis, aspartate => quinolinate => NAD (module M00115, complete in this genome)]
1) L-Aspartate => Iminoaspartate. L-Aspartate + Oxygen <=> Iminoaspartate + Hydrogen peroxide (R00481, EC 1.4.3.16). Catalysed by L-aspartate oxidase: nadB (MHEL_56530).
2) Iminoaspartate => Quinolinate. Quinolinate + 2 H2O + Orthophosphate <=> Iminoaspartate + Glycerone phosphate (R04292, EC 2.5.1.72). Catalysed by quinolinate synthase: nadA (MHEL_56540).
3) Quinolinate => Nicotinate D-ribonucleotide. Nicotinate D-ribonucleotide + Diphosphate + CO2 <=> Quinolinate + 5-Phospho-alpha-D-ribose 1-diphosphate (R03348, EC 2.4.2.19). Catalysed by nicotinate-nucleotide pyrophosphorylase (carboxylating): nadC (MHEL_56520).
4) Nicotinate D-ribonucleotide => Deamino-NAD+. ATP + Nicotinate D-ribonucleotide <=> Diphosphate + Deamino-NAD+ (R03005, EC 2.7.7.18). Catalysed by nicotinate-nucleotide adenylyltransferase: nadD (MHEL_01800).
5) Deamino-NAD+ => NAD+. ATP + Deamino-NAD+ + L-Glutamine + H2O <=> AMP + Diphosphate + NAD+ + L-Glutamate (R00257, EC 6.3.5.1). Catalysed by NAD+ synthase (glutamine-hydrolysing): nadE (MHEL_01980).

[Pantothenate biosynthesis, valine/L-aspartate => pantothenate (module M00119, complete in this genome)]
1) L-Valine <=> 3-Methyl-2-oxobutanoic acid. L-Valine + 2-Oxoglutarate <=> 3-Methyl-2-oxobutanoic acid + L-Glutamate (R01214, EC 2.6.1.42). Catalysed by branched-chain amino acid aminotransferase: MHEL_04880, ilvE (MHEL_58950).
2) 3-Methyl-2-oxobutanoic acid => 2-Dehydropantoate. 5,10-Methylenetetrahydrofolate + 3-Methyl-2-oxobutanoic acid + H2O <=> Tetrahydrofolate + 2-Dehydropantoate (R01226, EC 2.1.2.11). Catalysed by 3-methyl-2-oxobutanoate hydroxymethyltransferase: panB (MHEL_59340).
3) 2-Dehydropantoate => (R)-Pantoate. (R)-Pantoate + NADP+ <=> 2-Dehydropantoate + NADPH + H+ (R02472, EC 1.1.1.169). Catalysed by 2-dehydropantoate 2-reductase: MHEL_47010.
4) New starting compound: L-Aspartate => beta-Alanine. L-Aspartate <=> beta-Alanine + CO2 (R00489, EC 4.1.1.11). Catalysed by aspartate 1-decarboxylase: panD (MHEL_27260).
5) (R)-Pantoate + beta-Alanine => Pantothenate. ATP + (R)-Pantoate + beta-Alanine <=> AMP + Diphosphate + Pantothenate (R02473, EC 6.3.2.1). Catalysed by pantoate--beta-alanine ligase: panC (MHEL_27250).

[Coenzyme A biosynthesis, pantothenate => CoA (module M00120, complete in this genome)]
1) Pantothenate => D-4'-Phosphopantothenate. ATP + Pantothenate <=> ADP + D-4'-Phosphopantothenate (R03018, EC 2.7.1.33). Catalysed by type I pantothenate kinase: coaA (MHEL_10250); type III pantothenate kinase: coaX (MHEL_27270).
2) D-4'-Phosphopantothenate => (R)-4'-Phosphopantothenoyl-L-cysteine. CTP + D-4'-Phosphopantothenate + L-Cysteine <=> CMP + Diphosphate + (R)-4'-Phosphopantothenoyl-L-cysteine (R04231, EC 6.3.2.5). Catalysed by phosphopantothenoylcysteine decarboxylase / phosphopantothenate---cysteine ligase: coaBC (MHEL_47930).
3) (R)-4'-Phosphopantothenoyl-L-cysteine => Pantetheine 4'-phosphate. (R)-4'-Phosphopantothenoyl-L-cysteine <=> Pantetheine 4'-phosphate + CO2 (R03269, EC 4.1.1.36). Catalysed by phosphopantothenoylcysteine decarboxylase / phosphopantothenate---cysteine ligase: coaBC.
4) Pantetheine 4'-phosphate => Dephospho-CoA. ATP + Pantetheine 4'-phosphate <=> Diphosphate + Dephospho-CoA (R03035, EC 2.7.7.3). Catalysed by pantetheine-phosphate adenylyltransferase: coaD (MHEL_42890).
5) Dephospho-CoA => CoA. ATP + Dephospho-CoA <=> ADP + CoA (R00130, EC 2.7.1.24). Catalysed by dephospho-CoA kinase: coaE (MHEL_55760).

[Biotin biosynthesis, pimeloyl-ACP/CoA => biotin (module M00123, complete in this genome)]
1) Pimeloyl-[acyl-carrier protein] => 8-Amino-7-oxononanoate. Pimeloyl-[acyl-carrier protein] + L-Alanine <=> 8-Amino-7-oxononanoate + Acyl-carrier protein + CO2 (R10124, EC 2.3.1.47). Catalysed by 8-amino-7-oxononanoate synthase: bioF (MHEL_56640).
2) New starting compound: Pimeloyl-CoA => 8-Amino-7-oxononanoate. Pimeloyl-CoA + L-Alanine <=> 8-Amino-7-oxononanoate + CoA + CO2 (R03210, EC 2.3.1.47). Catalysed by 8-amino-7-oxononanoate synthase: bioF.
3) 8-Amino-7-oxononanoate => 7,8-Diaminononanoate. S-Adenosyl-L-methionine + 8-Amino-7-oxononanoate <=> S-Adenosyl-4-methylthio-2-oxobutanoate + 7,8-Diaminononanoate (R03231, EC 2.6.1.62). Catalysed by adenosylmethionine---8-amino-7-oxononanoate aminotransferase: bioA (MHEL_56650).
4) 7,8-Diaminononanoate => Dethiobiotin. ATP + 7,8-Diaminononanoate + CO2 <=> ADP + Orthophosphate + Dethiobiotin (R03182, EC 6.3.3.3). Catalysed by dethiobiotin synthetase: bioD (MHEL_56630).
5) Dethiobiotin => Biotin. Dethiobiotin + Sulfur donor + 2 S-Adenosyl-L-methionine + 2 e- + 2 H+ <=> Biotin + 2 L-Methionine + 2 5'-Deoxyadenosine (R01078, EC 2.8.1.6). Catalysed by biotin synthase: bioB (MHEL_56590).

[Adenine ribonucleotide biosynthesis, IMP => ADP,ATP (module M00049, complete in this genome)]
1) IMP => N6-(1,2-Dicarboxyethyl)-AMP. GTP + IMP + L-Aspartate <=> GDP + Orthophosphate + N6-(1,2-Dicarboxyethyl)-AMP (R01135, EC 6.3.4.4). Catalysed by adenylosuccinate synthase: purA (MHEL_16340).
2) N6-(1,2-Dicarboxyethyl)-AMP => AMP. N6-(1,2-Dicarboxyethyl)-AMP <=> Fumarate + AMP (R01083, EC 4.3.2.2). Catalysed by adenylosuccinate lyase: purB (MHEL_29060).
3) AMP => ADP. ATP + AMP <=> 2 ADP (R00127, EC 2.7.4.3). Catalysed by adenylate kinase: adk (MHEL_11430).
4) ADP => ATP. ATP + NDP <=> ADP + Nucleoside triphosphate (R00331, EC 2.7.4.6). Catalysed by nucleoside-diphosphate kinase: ndk.

[Lipoic acid biosynthesis, plants and bacteria, octanoyl-ACP => dihydrolipoyl-E2/H (module M00881, complete in this genome)]
1) Octanoyl-[acp] => [Lipoyl-carrier protein E2]-N6-octanoyl-L-lysine. Octanoyl-[acp] + Lipoyl-carrier protein E2 <=> [Lipoyl-carrier protein E2]-N6-octanoyl-L-lysine + Acyl-carrier protein (R12427, EC 2.3.1.181). Catalysed by lipoyl(octanoyl) transferase: lipB (MHEL_59020).
2) [Lipoyl-carrier protein E2]-N6-octanoyl-L-lysine => Enzyme N6-(dihydrolipoyl)lysine. [Lipoyl-carrier protein E2]-N6-octanoyl-L-lysine + [Fe-S] cluster scaffold protein carrying a [4Fe-4S]2+ cluster + 2 S-Adenosyl-L-methionine + 2 Reduced [2Fe-2S] ferredoxin + 8 H+ <=> Enzyme N6-(dihydrolipoyl)lysine + [Fe-S] cluster scaffold protein + 2 Hydrogen sulfide + 4 Fe2+ + 2 L-Methionine + 2 5'-Deoxyadenosine + 2 Oxidized [2Fe-2S] ferredoxin (R12423, EC 2.8.1.8). Catalysed by lipoyl synthase: lipA (MHEL_59030).
3) From the substrate of step 1: Octanoyl-[acp] => [Glycine cleavage system H]-N6-octanoyl-L-lysine. Octanoyl-[acp] + Glycine cleavage system H <=> [Glycine cleavage system H]-N6-octanoyl-L-lysine + Acyl-carrier protein (R12428, EC 2.3.1.181). Catalysed by lipoyl(octanoyl) transferase: lipB.
4) [Glycine cleavage system H]-N6-octanoyl-L-lysine => Dihydrolipoylprotein. [Glycine cleavage system H]-N6-octanoyl-L-lysine + [Fe-S] cluster scaffold protein carrying a [4Fe-4S]2+ cluster + 2 S-Adenosyl-L-methionine + 2 Reduced [2Fe-2S] ferredoxin + 8 H+ <=> Dihydrolipoylprotein + [Fe-S] cluster scaffold protein + 2 Hydrogen sulfide + 4 Fe2+ + 2 L-Methionine + 2 5'-Deoxyadenosine + 2 Oxidized [2Fe-2S] ferredoxin (R12424, EC 2.8.1.8). Catalysed by lipoyl synthase: lipA.

[Cobalamin biosynthesis, aerobic, uroporphyrinogen III => precorrin 2 => cobyrinate a,c-diamide (module M00925, partly present)]
1) Uroporphyrinogen III => Precorrin 2. Reaction R03194 (cobA, hemD), as in step 6 of module M00846.
2) Precorrin 2 => Precorrin 3A. S-Adenosyl-L-methionine + Precorrin 2 <=> S-Adenosyl-L-homocysteine + Precorrin 3A + H+ (R03948, EC 2.1.1.130). Catalysed by precorrin-2 C20-methyltransferase / precorrin-3B C17-methyltransferase: MHEL_57150.
3) Precorrin 3A => Precorrin 3B. Precorrin 3A + Oxygen + NADH + H+ <=> Precorrin 3B + NAD+ + H2O (R05217, EC 1.14.13.83). Catalysed by precorrin-3B synthase: cobG (MHEL_57130).
4) Precorrin 3B => Precorrin 4. S-Adenosyl-L-methionine + Precorrin 3B <=> S-Adenosyl-L-homocysteine + Precorrin 4 (R05180, EC 2.1.1.131). Catalysed by precorrin-2 C20-methyltransferase / precorrin-3B C17-methyltransferase: MHEL_57150.
5) Precorrin 4 => Precorrin 5. S-Adenosyl-L-methionine + Precorrin 4 <=> S-Adenosyl-L-homocysteine + Precorrin 5 (R05181, EC 2.1.1.133). Catalysed by precorrin-4/cobalt-precorrin-4 C11-methyltransferase: cobM (MHEL_57180).
6) Precorrin 5 => Precorrin 6X. Precorrin 6X + Acetate + S-Adenosyl-L-homocysteine <=> Precorrin 5 + S-Adenosyl-L-methionine + H2O (R05219, EC 2.1.1.152). Catalysed by precorrin-6A synthase: cobF (MHEL_31870).
7) Precorrin 6X => Precorrin 6Y. Precorrin 6Y + NADP+ <=> Precorrin 6X + NADPH + H+ (R05150, EC 1.3.1.54). Catalysed by precorrin-6A/cobalt-precorrin-6A reductase: cobK (MHEL_57170).
8) Precorrin 6Y => Precorrin 8X. 2 S-Adenosyl-L-methionine + Precorrin 6Y <=> 2 S-Adenosyl-L-homocysteine + Precorrin 8X + CO2 (R05149, EC 2.1.1.132). Catalysed by precorrin-6B C5,15-methyltransferase / cobalt-precorrin-6B C5,C15-methyltransferase: cobL (MHEL_57190).
9) Precorrin 8X <=> Hydrogenobyrinate (R05177, EC 5.4.99.61). Catalysed by precorrin-8X/cobalt-precorrin-8 methylmutase: MHEL_57140.
10) Hydrogenobyrinate => Hydrogenobyrinate a,c diamide. Hydrogenobyrinate + 2 L-Glutamine + 2 ATP + 2 H2O <=> Hydrogenobyrinate a,c diamide + 2 Orthophosphate + 2 L-Glutamate + 2 ADP (R05224, EC 6.3.5.9). Catalysed by cobyrinic acid a,c-diamide synthase: cobB_3 (MHEL_44570).
11) Hydrogenobyrinate a,c diamide => Cob(II)yrinate a,c diamide. Hydrogenobyrinate a,c diamide + Cobalt ion + ATP + H2O <=> Cob(II)yrinate a,c diamide + Orthophosphate + ADP + H+ (R05227, EC 6.6.1.2). Catalysed by cobaltochelatase CobN: cobN (MHEL_57060).

[Heme biosynthesis, plants and bacteria, glutamate => heme (module M00121, partly present)]
1) L-Glutamate => L-Glutamyl-tRNA(Glu). tRNA(Glu) + L-Glutamate + ATP <=> L-Glutamyl-tRNA(Glu) + Diphosphate + AMP (R05578, EC 6.1.1.17). Catalysed by glutamyl-tRNA synthetase: gltX_1 (MHEL_25530), gltX_2 (MHEL_42500).
2) L-Glutamyl-tRNA(Glu) => (S)-4-Amino-5-oxopentanoate. Reaction R04109 (hemA), as in step 1 of module M00926.
3) (S)-4-Amino-5-oxopentanoate => 5-Aminolevulinate. Reaction R02272 (MHEL_10780, hemL, MHEL_48110, MHEL_48190), as in step 2 of module M00926.
4) 5-Aminolevulinate => Porphobilinogen. Reaction R00036 (hemB), as in step 3 of module M00926.
5) Porphobilinogen => Hydroxymethylbilane. Reaction R00084 (hemC), as in step 4 of module M00926.
6) Hydroxymethylbilane => Uroporphyrinogen III. Reaction R03165 (MHEL_56730, hemD), as in step 5 of module M00926.
7) Uroporphyrinogen III => Coproporphyrinogen III. Reaction R03197 (hemE), as in step 6 of module M00926.
8) Coproporphyrinogen III => Protoporphyrinogen IX. Reaction R03220 or R06895. No gene is listed for this step.
9) Protoporphyrinogen IX => Protoporphyrin. Protoporphyrinogen IX + 3 Oxygen <=> Protoporphyrin + 3 Hydrogen peroxide (R03222, EC 1.3.3.4). Catalysed by protoporphyrinogen/coproporphyrinogen III oxidase: hemY.
10) Protoporphyrin => Heme. Protoporphyrin + Fe2+ <=> Heme + 2 H+ (R00310, EC 4.98.1.1). Catalysed by protoporphyrin/coproporphyrin ferrochelatase: hemH.

[Riboflavin biosynthesis, plants and bacteria, GTP => riboflavin/FMN/FAD (module M00125, partly present)]
1) GTP => 2,5-Diamino-6-(5-phospho-D-ribosylamino)pyrimidin-4(3H)-one. GTP + 4 H2O <=> Formate + 2,5-Diamino-6-(5-phospho-D-ribosylamino)pyrimidin-4(3H)-one + 2 Orthophosphate (R00425, EC 3.5.4.25). Catalysed by 3,4-dihydroxy 2-butanone 4-phosphate synthase / GTP cyclohydrolase II: ribBA (MHEL_48350).
2) 2,5-Diamino-6-(5-phospho-D-ribosylamino)pyrimidin-4(3H)-one => 5-Amino-6-(5'-phosphoribosylamino)uracil. 2,5-Diamino-6-(5-phospho-D-ribosylamino)pyrimidin-4(3H)-one + H2O <=> 5-Amino-6-(5'-phosphoribosylamino)uracil + Ammonia (R03459, EC 3.5.4.26). Catalysed by diaminohydroxyphosphoribosylaminopyrimidine deaminase / 5-amino-6-(5-phosphoribosylamino)uracil reductase: ribD (MHEL_48050).
3) 5-Amino-6-(5'-phosphoribosylamino)uracil => 5-Amino-6-(5'-phospho-D-ribitylamino)uracil. 5-Amino-6-(5'-phospho-D-ribitylamino)uracil + NADP+ <=> 5-Amino-6-(5'-phosphoribosylamino)uracil + NADPH + H+ (R03458, EC 1.1.1.193). Catalysed by diaminohydroxyphosphoribosylaminopyrimidine deaminase / 5-amino-6-(5-phosphoribosylamino)uracil reductase: ribD.
4) 5-Amino-6-(5'-phospho-D-ribitylamino)uracil => 5-Amino-6-(1-D-ribitylamino)uracil. Reaction R07280. No gene is listed for this step.
5) New starting compound: D-Ribulose 5-phosphate => L-3,4-Dihydroxybutan-2-one 4-phosphate. D-Ribulose 5-phosphate <=> L-3,4-Dihydroxybutan-2-one 4-phosphate + Formate (R07281, EC 4.1.99.12). Catalysed by 3,4-dihydroxy 2-butanone 4-phosphate synthase / GTP cyclohydrolase II: ribBA.
6) 5-Amino-6-(1-D-ribitylamino)uracil + L-3,4-Dihydroxybutan-2-one 4-phosphate => 6,7-Dimethyl-8-(D-ribityl)lumazine. 5-Amino-6-(1-D-ribitylamino)uracil + L-3,4-Dihydroxybutan-2-one 4-phosphate <=> 6,7-Dimethyl-8-(D-ribityl)lumazine + 2 H2O + Orthophosphate (R04457, EC 2.5.1.78). Catalysed by 6,7-dimethyl-8-ribityllumazine synthase: ribH (MHEL_48360).
7) 6,7-Dimethyl-8-(D-ribityl)lumazine => Riboflavin. 2 6,7-Dimethyl-8-(D-ribityl)lumazine <=> Riboflavin + 5-Amino-6-(1-D-ribitylamino)uracil (R00066, EC 2.5.1.9). Catalysed by riboflavin synthase: ribE (MHEL_48250).
8) Riboflavin => FMN. ATP + Riboflavin <=> ADP + FMN (R00549, EC 2.7.1.26). Catalysed by riboflavin kinase / FMN adenylyltransferase: ribF (MHEL_44880).
9) FMN => FAD. ATP + FMN <=> Diphosphate + FAD (R00161, EC 2.7.7.2). Catalysed by riboflavin kinase / FMN adenylyltransferase: ribF.

[De novo pyrimidine biosynthesis, glutamine (+ PRPP) => UMP (module M00051, partly present)]
1) L-Glutamine => Carbamoyl phosphate. 2 ATP + L-Glutamine + HCO3- + H2O <=> 2 ADP + Orthophosphate + L-Glutamate + Carbamoyl phosphate (R00575, EC 6.3.5.5). Catalysed by carbamoyl-phosphate synthase large subunit: carB (MHEL_47860); carbamoyl-phosphate synthase small subunit: carA (MHEL_47850).
2) Carbamoyl phosphate => N-Carbamoyl-L-aspartate. Carbamoyl phosphate + L-Aspartate <=> Orthophosphate + N-Carbamoyl-L-aspartate (R01397, EC 2.1.3.2). Catalysed by aspartate carbamoyltransferase catalytic subunit: pyrB (MHEL_47820).
3) N-Carbamoyl-L-aspartate => (S)-Dihydroorotate. (S)-Dihydroorotate + H2O <=> N-Carbamoyl-L-aspartate (R01993, EC 3.5.2.3). Catalysed by dihydroorotase: pyrC (MHEL_47830).
4) (S)-Dihydroorotate => Orotate. (S)-Dihydroorotate + Fumarate <=> Orotate + Succinate (R01867, EC 1.3.98.1). Catalysed by dihydroorotate dehydrogenase (fumarate): MHEL_40650. Alternatively: (S)-Dihydroorotate + Quinone <=> Orotate + Hydroquinone (R01868, EC 1.3.5.2). Catalysed by dihydroorotate dehydrogenase: pyrD (MHEL_57900).
